A KEGG organism pathway
Organism: Pseudomonas aeruginosa PA1 (Prokaryotes > Bacteria > other Gammaproteobacteria > Pseudomonas)
Genes are placed on KEGG's reference pathway by orthology. The organism may not use every step.

## Reactions
- UDP-glucose <=> UDP-glucuronate. UDP-glucose + H2O + 2 NAD+ <=> UDP-glucuronate + 2 NADH + 2 H+ (R00286, EC 1.1.1.22). Catalysed by UDPglucose 6-dehydrogenase: PA1S_07625, PA1S_15580.
- D-Xylulose <=> D-Xylulose 5-phosphate. ATP + D-Xylulose <=> ADP + D-Xylulose 5-phosphate (R01639, EC 2.7.1.17). Catalysed by xylulokinase: PA1S_13910.
- D-Glucose 1-phosphate => UDP-glucose. UTP + D-Glucose 1-phosphate <=> Diphosphate + UDP-glucose (R00289, EC 2.7.7.9). Catalysed by UTP--glucose-1-phosphate uridylyltransferase: PA1S_15575.
- 2,5-Dioxopentanoate => 2-Oxoglutarate. 2,5-Dioxopentanoate + NADP+ + H2O <=> 2-Oxoglutarate + NADPH + H+ (R00264, EC 1.2.1.26). Catalysed by 2,5-dioxopentanoate dehydrogenase: PA1S_14645, PA1S_19650.
- D-Ribulose 5-phosphate <=> D-Xylulose 5-phosphate (R01529, EC 5.1.3.1). Catalysed by ribulose-phosphate 3-epimerase: PA1S_03075.
- D-Ribulose 1-phosphate <=> Glycerone phosphate + Glycolaldehyde (R12696, EC 4.1.2.17). Catalysed by L-fuculose-phosphate aldolase: PA1S_01155.

Name of this pathway: Pentose and glucuronate interconversions - Pseudomonas aeruginosa PA1
KEGG pathway paep00040
Class: Metabolism > Carbohydrate metabolism
